CA (cumbof/muODE): L-glutamine biosynthesis I
Organism: an organism or community that the file does not name
3 reactions and 1 gene.

1. L-Glutamate:ammonia ligase (ADP-forming), EC 6.3.1.2
   ATP + L-Glutamate + NH3 → Phosphate + H+ + ADP + L-Glutamine  (cytosol)
   Genes: AAVN02000002_1_277

2. glutamine synthetase, putative, EC 6.3.1.2
   ATP + NH3 + Undecaprenyl-diphospho-N-acetylmuramoyl-(N-acetylglucosamine)-L-alanyl-D-glutamyl-L-lysyl-D-alanyl-D-alanine → Phosphate + H+ + ADP + Undecaprenyl-diphospho-N-acetylmuramoyl-(N-acetylglucosamine)-L-alanyl-D-glutaminyl-L-lysyl-D-alanyl-D-alanine  (cytosol)
   Genes: AAVN02000002_1_277

3. glutamine synthetase, putative, EC 6.3.1.2
   ATP + NH3 + Undecaprenyl-diphospho-N-acetylmuramoyl--N-acetylglucosamine-L-ala-D-glu-meso-2-6-diaminopimeloyl-D-ala-D-ala → Phosphate + H+ + ADP + Undecaprenyl-diphospho-N-acetylmuramoyl-(N-acetylglucosamine)-L-alanyl-D-glutaminyl-meso-2,6-diaminopimeloyl-D-alanyl-D-alanine  (cytosol)
   Genes: AAVN02000002_1_277